Peptidoglycan biosynthesis in Bacillus selenitireducens (strain ATCC 700615 / DSM 15326 / MLS10)
Subsystem of Path2Models BMID000000140534, a genome-scale metabolic model of Bacillus selenitireducens (strain ATCC 700615 / DSM 15326 / MLS10). It holds 15 reactions and 21 genes.
The model assigns no subsystems; reactions are grouped by the KEGG pathway of their KEGG reaction, so a group may be only a fragment of its pathway. Arrows are two-way because the pipeline did not curate directions.

- H(+) + UDP-N-acetylmuramoyl-L-alanyl-D-glutamyl-6-carboxy-L-lysyl-D-alanyl-D-alanine + ADP + phosphate <-> UDP-N-acetylmuramoyl-L-alanyl-D-gamma-glutamyl-meso-2,6-diaminoheptanedioate(4-) + ATP + D-alanyl-D-alanine in the intracellular. UDP-N-acetylmuramoyl-L-alanyl-D-glutamyl-meso-2,6-diaminoheptanedioate:D-alanyl-D-alanine ligase(ADP-forming) (EC 6.3.2.10, 6.3.2.15), encoded by Bsel_1850 or MetaCyc_GHLG_1913_MONOMER.
- H(+) + D-alanyl-D-alanine + ADP + phosphate <-> 2 D-alanine zwitterion + ATP in the intracellular. D-alanine:D-alanine ligase (ADP-forming) (EC 6.3.2.4), encoded by Bsel_1849 or MetaCyc_GHLG_1912_MONOMER.
- H(+) + ADP + UDP-N-acetyl-alpha-D-muramoyl-L-alanyl-gamma-D-glutamyl-L-lysyl-D-alanyl-D-alanine + phosphate <-> ATP + D-alanyl-D-alanine + UDP-N-acetylmuramoyl-L-alanyl-D-gamma-glutamyl-L-lysine(3-) in the intracellular. UDP-N-acetylmuramoyl-L-alanyl-D-glutamyl-L-lysine:alanyl-D-alanine ligase (ADP-forming) (EC 6.3.2.10), encoded by Bsel_1850.
- H(+) + ADP + UDP-N-acetylmuramoyl-L-alanyl-D-gamma-glutamyl-L-lysine(3-) + phosphate <-> ATP + L-lysinium(1+) + UDP-N-acetylmuramoyl-L-alanyl-D-glutamate(4-) in the intracellular. UDP-N-acetylmuramoyl-L-alanyl-D-glutamate:L-lysine gamma-ligase (ADP-forming) (EC 6.3.2.7), encoded by MetaCyc_GHLG_1714_MONOMER.
- H(+) + UDP-N-acetylmuramoyl-L-alanyl-D-gamma-glutamyl-meso-2,6-diaminoheptanedioate(4-) + ADP + phosphate <-> ATP + meso-2,6-diaminopimelic acid dizwitterion + UDP-N-acetylmuramoyl-L-alanyl-D-glutamate(4-) in the intracellular. UDP-N-acetylmuramoyl-L-alanyl-D-glutamate:(L)-meso-2,6-diaminoheptanedioate gamma-ligase (ADP-forming) (EC 6.3.2.13), encoded by Bsel_1650 or MetaCyc_GHLG_1714_MONOMER.
- H(+) + ADP + phosphate + UDP-N-acetylmuramoyl-L-alanyl-D-glutamate(4-) <-> UDP-N-acetylmuramoyl-L-alaninate(3-) + ATP + D-glutamate in the intracellular. UDP-N-acetylmuramoyl-L-alanine:D-glutamate ligase(ADP-forming) (EC 6.3.2.9), encoded by Bsel_1653 or MetaCyc_GHLG_1717_MONOMER.
- H(+) + UDP-N-acetylmuramoyl-L-alaninate(3-) + ADP + phosphate <-> ATP + L-alanine zwitterion + UDP-N-acetyl-alpha-D-muramate in the intracellular. UDP-N-acetylmuramate:L-alanine ligase (ADP-forming) (EC 6.3.2.8), encoded by Bsel_1267 or MetaCyc_GHLG_1329_MONOMER.
- H(+) + NADH(2-) + UDP-N-acetyl-3-O-(1-carboxylatovinyl)-alpha-D-glucosamine <-> UDP-N-acetyl-alpha-D-muramate + NAD(+) in the intracellular. UDP-N-acetylmuramate:NADP+ oxidoreductase (EC 1.1.1.158), encoded by Bsel_1655.
- H(+) + UDP-N-acetyl-3-O-(1-carboxylatovinyl)-alpha-D-glucosamine + NADPH <-> NADP(+) + UDP-N-acetyl-alpha-D-muramate in the intracellular. UDP-N-acetylmuramate:NADP+ oxidoreductase (EC 1.1.1.158), encoded by Bsel_1655 or MetaCyc_GHLG_1719_MONOMER.
- H2O + Undecaprenyl diphosphate <-> H(+) + ditrans,octacis-undecaprenyl phosphate + phosphate in the intracellular. undecaprenyl-diphosphate phosphohydrolase (EC 3.6.1.27), encoded by Bsel_2205.
- undecaprenyldiphosphonato-N-acetylmuramoyl-L-alanyl-D-gamma-glutamyl-L-lysyl-D-alanyl-D-alanine + UMP(2-) <-> UDP-N-acetyl-alpha-D-muramoyl-L-alanyl-gamma-D-glutamyl-L-lysyl-D-alanyl-D-alanine + ditrans,octacis-undecaprenyl phosphate in the intracellular. UDPMurAc(oyl-L-Ala-D-gamma-Glu-L-Lys-D-Ala-D-Ala):undecaprenyl-phosphate phospho-N-acetylmuramoyl-pentapeptide-transferase (EC 2.7.8.13), encoded by Bsel_1652.
- UDP-N-acetylmuramoyl-L-alanyl-D-glutamyl-6-carboxy-L-lysyl-D-alanyl-D-alanine + ditrans,octacis-undecaprenyl phosphate <-> N-acetylmuramoyl-L-alanyl-D-glutamyl-meso-2,6-diaminopimelyl-D-alanyl-D-alanine-diphosphoundecaprenol + UMP(2-) in the intracellular. UDP-N-acetylmuramoyl-L-alanyl-gamma-D-glutamyl-meso-2,6-diaminopimeloyl-D-alanyl-D-alanine:undecaprenyl-phosphate phospho-N-acetylmuramoyl-pentapeptide-transferase (EC 2.7.8.13), encoded by Bsel_1652 or MetaCyc_GHLG_1716_MONOMER.
- H(+) + N-acetylmuramoyl-L-alanyl-D-glutamyl-meso-2,6-diaminopimelyl-D-alanyl-D-alanine-diphosphoundecaprenyl-N-acetylglucosamine + UDP <-> N-acetylmuramoyl-L-alanyl-D-glutamyl-meso-2,6-diaminopimelyl-D-alanyl-D-alanine-diphosphoundecaprenol + UDP-N-acetyl-alpha-D-glucosamine(2-) in the intracellular. UDP-N-acetyl-D-glucosamine:undecaprenyl-diphospho-N-acetylmuramoyl-L-alanyl-gamma-D-glutamyl-meso-2,6-diaminopimeloyl-D-alanyl-D-alanine 4-beta-N-acetylglucosaminlytransferase (EC 2.4.1.227), encoded by Bsel_1654 or MetaCyc_GHLG_1718_MONOMER.
- UDP-N-acetyl-alpha-D-glucosamine(2-) + phosphoenolpyruvate <-> UDP-N-acetyl-3-O-(1-carboxylatovinyl)-alpha-D-glucosamine + phosphate in the intracellular. Phosphoenolpyruvate:UDP-N-acetyl-D-glucosamine 1-carboxyvinyl-transferase (EC 2.5.1.7), encoded by Bsel_3138 or Bsel_3179 or MetaCyc_GHLG_3227_MONOMER or MetaCyc_GHLG_3268_MONOMER.
- H(+) + undecaprenyldiphosphonato-N-acetyl-(N-acetylglucosaminyl)muramoyl-L-alanyl-gamma-D-glutamyl-L-lysyl-D-alanyl-D-alanine + UDP <-> undecaprenyldiphosphonato-N-acetylmuramoyl-L-alanyl-D-gamma-glutamyl-L-lysyl-D-alanyl-D-alanine + UDP-N-acetyl-alpha-D-glucosamine(2-) in the intracellular. UDP-N-acetyl-D-glucosamine:N-acetyl-alpha-D-muramyl(oyl-L-Ala-gamma-D-Glu-L-Lys-D-Ala-D-Ala)-diphosphoundecaprenol 4-beta-N-acetylglucosaminlytransferase (EC 2.4.1.227), encoded by Bsel_1654 or MetaCyc_GHLG_1718_MONOMER.